S48_minglc_871_04-11-2021 (andreas-wagner-uzh/community-assembly-2022): Glycolysis / Gluconeogenesis
Organism: an organism or community that the file does not name
4 reactions.
The model file names no subsystems; reactions are grouped by the subsystem or pathway that their identifiers have in BiGG, VMH, KEGG or MetaCyc, so a group may be only a fragment of its pathway.

reaction | equation | compartment | EC | gene rule | PMID
pyruvate:thiamin diphosphate acetaldehydetransferase | Pyruvate + TPP → CO2 + 2-Hydroxyethyl-ThPP | cytosol | - | - | -
beta-D-Glucose 6-phosphate ketol-isomerase | beta-D-Glucose 6-phosphate ⇌ 6-O-phosphonato-beta-D-fructofuranose | cytosol | - | - | -
Glucose-1-phosphatase | H2O + Glucose-1-phosphate → Phosphate + ALPHA-D-GLUCOSE | cytosol | - | - | -
D-Glyceraldehyde-3-phosphate:NAD+ oxidoreductase(phosphorylating) | NADH + H+ + 1,3-Bisphospho-D-glycerate → NAD + Phosphate + Glyceraldehyde3-phosphate | cytosol | - | - | -